BiGGr 562_22334: Methylglyoxal Metabolism
Organism: Escherichia coli (genome 562.22334)
9 reactions and 12 genes.
The model file names no subsystems; reactions are grouped by the subsystem or pathway that their identifiers have in BiGG, VMH, KEGG or MetaCyc, so a group may be only a fragment of its pathway.

reaction | equation | compartment | EC | gene rule | PMID
MGSA: methylglyoxal synthase | glycerone phosphate(2-) → methylglyoxal + hydrogenphosphate | cytosol | 4.2.3.3 | ECAIKINI_04349 | -
LGTHL: lactoylglutathione lyase | glutathionate(1-) + methylglyoxal → (R)-S-lactoylglutathionate(1-) | cytosol | 4.4.1.5 | ECAIKINI_00474 | -
GLYOX: hydroxyacylglutathione hydrolase | water + (R)-S-lactoylglutathionate(1-) → glutathionate(1-) + hydron + (R)-lactate | cytosol | 3.1.2.6 | ECAIKINI_03542 | -
ALR2: aldose reductase (methylglyoxal) | hydron + methylglyoxal + NADPH(4-) → hydroxyacetone + NADP(3-) | cytosol | 1.1.1, 1.1.1.- | ECAIKINI_01902 or ECAIKINI_03537 or ECAIKINI_00606 or ECAIKINI_01893 or (ECAIKINI_03647 and ECAIKINI_03650) | -
LALDO3: L-Lactaldehyde:NADP+ 1-oxidoreductase | hydron + methylglyoxal + NADPH(4-) → (S)-lactaldehyde + NADP(3-) | cytosol | 1.1.1.283, 1.2.1.49 | - | -
LALDO2x: D-Lactaldehyde:NAD+ 1-oxidoreductase | hydron + methylglyoxal + NADH(2-) → (R)-lactaldehyde + NAD(1-) | cytosol | 1.1.1.78, 1.1.1.79 | ECAIKINI_02890 | -
ALR2x: aldose reductase (methylglyoxal) (nadh) | hydron + methylglyoxal + NADH(2-) → hydroxyacetone + NAD(1-) | cytosol | - | ECAIKINI_00596 | -
GLYOX3: glyoxalase III | water + methylglyoxal → hydron + (R)-lactate | cytosol | 4.2.1.130 | ECAIKINI_00790 | -
AACTOOR: Aminoacetone:oxygen oxidoreductase(deaminating)(flavin-containing) | ammonioacetone + water + dioxygen → hydrogen peroxide + methylglyoxal + ammonium | cytosol | 1.4.3.21, 1.4.3.4, 1.4.3.6 | - | -

Genes: ECAIKINI_04349, ECAIKINI_00474, ECAIKINI_00790, ECAIKINI_03542, ECAIKINI_01902, ECAIKINI_03537, ECAIKINI_00606, ECAIKINI_01893, ECAIKINI_03647, ECAIKINI_03650, ECAIKINI_02890, ECAIKINI_00596